AGORA2 Escherichia coli 3 4870: Vitamin B6 metabolism
Organism: Escherichia coli 3 4870
15 reactions and 21 genes.

- D-Erythrose 4-phosphate + H2O + NAD+ <-> 4-Phospho-D-erythronate + 2 H+ + NADH in the cytosol. Erythrose 4-phosphate dehydrogenase (EC 1.2.1.72), encoded by (BC29_RS14950 or BC29_RS12950) or (BC29_RS07125 or WP_000218480.1). MetaNetX MNXR1822.
- 4-Phospho-D-erythronate + NAD+ <-> H+ + NADH + 2-Oxo-3-hydroxy-4-phosphobutanoate in the cytosol. Erythronate 4-phosphate (4per) dehydrogenase (EC 1.1.1.290), encoded by 1005450.3.3197_3.peg. MetaNetX MNXR4160.
- L-glutamate + 2-Oxo-3-hydroxy-4-phosphobutanoate <-> 2-Oxoglutarate + O-Phospho-4-hydroxy-L-threonine in the cytosol. O-Phospho-4-hydroxy-L-threonine:2-oxoglutarate aminotransferase (EC 2.6.1.52), encoded by 1005450.3.1171.peg. MetaNetX MNXR32039.
- H2O + O-Phospho-4-hydroxy-L-threonine -> 4-Hydroxy-L-threonine + phosphate in the cytosol. 4-Hydroxy-L-threonine synthase (EC 4.2.3.1), encoded by BC29_RS23765 or WP_000781063.1. MetaNetX MNXR239.
- NAD+ + O-Phospho-4-hydroxy-L-threonine <-> 2-Amino-3-oxo-4-phosphonooxybutyrate + H+ + NADH in the cytosol. NAD-dependent threonine 4-phosphate dehydrogenase (EC 1.1.1.262), encoded by 1005450.3.194_6.peg. MetaNetX MNXR85368.
- 2-Amino-3-oxo-4-phosphonooxybutyrate + H+ -> 3-Amino-2-oxopropyl phosphate + CO2 in the cytosol. 4-hydroxythreonine-4-phosphate dehydrogenase (EC 1.1.1.262), encoded by BC29_RS23525 or WP_000241259.1. MetaNetX MNXR85587.
- 3-Amino-2-oxopropyl phosphate + 1-deoxy-D-xylulose 5-phosphate -> 2 H2O + H+ + Pyridoxine 5-phosphate + phosphate in the cytosol. pyridoxine 5-phosphate synthase (EC 2.6.99.2), encoded by 1005450.3.3438.peg. MetaNetX MNXR8716.
- O2 + Pyridoxine 5-phosphate -> Hydrogen peroxide + Pyridoxal 5-phosphate in the cytosol. Pyridoxine 5-Phosphate Oxidase (EC 1.4.3.5), encoded by 1005450.3.2333.peg. MetaNetX MNXR4138.
- H2O + Pyridoxal 5-phosphate -> phosphate + Pyridoxal in the cytosol. Pyridoxal 5-Phosphate Phosphatase (EC 3.1.3.74), encoded by 1005450.3.976_16.peg. Rhea 20536; KEGG R00173; MetaNetX MNXR103368.
- ATP + Pyridoxal -> ADP + H+ + Pyridoxal 5-phosphate in the cytosol. Pyridoxal Kinase (EC 2.7.1.35), encoded by 1005450.3.2331_11.peg or 1005450.3.3291_11.peg. Rhea 10227; KEGG R00174; MetaNetX MNXR103361.
- NAD+ + Pyridoxine 5-phosphate -> H+ + NADH + Pyridoxal 5-phosphate in the cytosol. pyridoxine 5-phosphate oxidase (anaerboic (EC 1.4.3.5), no gene assigned.
- NAD+ + O-Phospho-4-hydroxy-L-threonine <-> 3-Amino-2-oxopropyl phosphate + CO2 + NADH in the cytosol. 4-(phosphonooxy)threonine:NAD oxidoreductase, encoded by WP_000241259.1 or BC29_RS23525.
- ATP + Pyridoxamine -> ADP + H+ + Pyridoxamine 5-phosphate in the cytosol. Pyridoxamine Kinase (EC 2.7.1.35), encoded by (BC29_RS13660 or BC29_RS09320) or (BC29_RS23770 or WP_000241671.1). Rhea 25107; KEGG R02493; MetaNetX MNXR103357.
- H2O + O2 + Pyridoxamine 5-phosphate -> Hydrogen peroxide + Ammonium + Pyridoxal 5-phosphate in the cytosol. Pyridoxamine 5-Phosphate Oxidase (EC 1.4.3.5), encoded by BC29_RS13650. MetaNetX MNXR84084.
- ATP + Pyridoxine -> ADP + H+ + Pyridoxine 5-phosphate in the cytosol. Pyridoxine Kinase (EC 2.7.1.35), encoded by (BC29_RS13660 or BC29_RS09320) or (BC29_RS23770 or WP_000241671.1). Rhea 25111; KEGG R01909; MetaNetX MNXR103362.